Ubiquinone synthesis in Homo sapiens
Subsystem of blankName (QuantitativeBiology/ai-hackathon-humangem), a genome-scale metabolic model of Homo sapiens. It holds 10 reactions and 3 genes.

- 4-hydroxyphenylpyruvate + H+ + NADH => NAD+ + 4-hydroxyphenyllactate in the mitochondria. 3- (4-Hydroxyphenyl-)Lactate Formation, no gene assigned. PMID 11583838, 12232327.
- 4-hydroxyphenyllactate => H2O + 4-coumarate in the mitochondria. 4-Hydroxycinnamate Formation, no gene assigned. PMID 11583838, 12232327.
- ATP + CoA + 4-coumarate => AMP + PPi + 4-coumaroyl-CoA in the mitochondria. P-Coumaroyl Coenzyme A Formation (EC 6.2.1.12), no gene assigned. PMID 11583838, 12232327.
- CoA + H2O + NAD+ + 4-coumaroyl-CoA => acetyl-CoA + H+ + NADH + 4-hydroxybenzoyl-CoA in the mitochondria. 4-Hydroxybenzoyl Coenzyme A Formation, no gene assigned. PMID 11583838, 12232327.
- H2O + 4-hydroxybenzoyl-CoA => 4-hydroxybenzoate + CoA + H+ in the mitochondria. 4-Hydroxybenzoate Formation, no gene assigned. PMID 11583838, 12232327.
- 3-decaprenyl-4-hydroxybenzoate + H+ + NADH + O2 => 3,4-dihydroxy-5-all-trans-decaprenylbenzoate + H2O + NAD+ in the mitochondria. Hydroxylation of 3-Decaprenyl-4-Hydroxybenzoate (NADH), no gene assigned. PMID 11051212.
- 2-methoxy-6-(all-trans-decaprenyl)phenol + O2 => H2O + 2-Decaprenyl-6-Methoxy-1,4-Benzoquinone in the mitochondria. Ubiquinone Biosynthesis Monooxgenase Coq6, encoded by COQ6. PMID 11051212, 1965190, 7380842.
- SAM + 2-Decaprenyl-6-Methoxy-1,4-Benzoquinone => H+ + SAH + 2-Decaprenyl-6-Methoxy-3-Methyl-1,4-Benzoquinone in the mitochondria. Ubiquinone Biosynthesis Methyltransferase Coq5, no gene assigned. PMID 10777520, 1965190, 7380842.
- H+ + NADPH + O2 + 2-Decaprenyl-6-Methoxy-3-Methyl-1,4-Benzoquinone => H2O + NADP+ + 2-Decaprenyl-5-Hydroxy-6-Methoxy-3-Methyl-1,4-Benzoquinone in the mitochondria. Ubiquinone Biosynthesis Coq7 (EC 3.1.1.1), encoded by COQ7. PMID 11051212, 1965190, 7380842.
- SAM + 2-Decaprenyl-5-Hydroxy-6-Methoxy-3-Methyl-1,4-Benzoquinone => H+ + SAH + ubiquinone in the mitochondria. Methyltransferase Coq3, encoded by COQ3. PMID 10777520, 11051212, 1965190, 7380842.